Metabolic pathways - Mycolicibacterium sarraceniae (part 9 of 9)
KEGG pathway msar01100
Organism: Mycolicibacterium sarraceniae (Prokaryotes > Bacteria > Actinomycetota > Mycolicibacterium)
The steps and any description are KEGG's general ones. This genome's genes are matched to them by orthology.

Further reactions:
- ITP <=> IMP. ITP + H2O <=> IMP + Diphosphate (R00720, EC 3.6.1.66). Catalysed by XTP/dITP diphosphohydrolase: rdgB; XTP/dITP diphosphohydrolase: rdgB, mazG.
- ITP <=> IDP. ATP + IDP <=> ADP + ITP (R00722, EC 2.7.4.6). Catalysed by nucleoside-diphosphate kinase: ndk.
- Ethanol <=> Acetaldehyde. Ethanol + NADP+ <=> Acetaldehyde + NADPH + H+ (R00746, EC 1.1.1.2). Catalysed by alcohol dehydrogenase (NADP+): adhC2 (MSAR_00590).
- Ethanol <=> Acetaldehyde. Ethanol + NAD+ <=> Acetaldehyde + NADH + H+ (R00754, EC 1.1.1.1). Catalysed by S-(hydroxymethyl)glutathione dehydrogenase / alcohol dehydrogenase: MSAR_10060, MSAR_28860; acetaldehyde dehydrogenase / alcohol dehydrogenase: MSAR_18780.
- Dolichyl phosphate D-mannose <=> GDP-mannose + Dolichyl phosphate. GDP-mannose + Dolichyl phosphate <=> GDP + Dolichyl phosphate D-mannose (R01009, EC 2.4.1.83). Catalysed by dolichol-phosphate mannosyltransferase: ppm1 (MSAR_41950).
- Butanal <=> Butanoyl-CoA. Butanal + CoA + NAD+ <=> Butanoyl-CoA + NADH + H+ (R01172, EC 1.2.1.10). Catalysed by acetaldehyde dehydrogenase / alcohol dehydrogenase: MSAR_18780; acetaldehyde dehydrogenase: mhpF.
- O-Acetyl-L-homoserine <=> L-Homocysteine. O-Acetyl-L-homoserine + Hydrogen sulfide <=> L-Homocysteine + Acetate (R01287, EC 2.5.1.49). Catalysed by O-acetylhomoserine (thiol)-lyase: MSAR_05110.
- 5-Methylcytosine <=> Thymine. 5-Methylcytosine + H2O <=> Thymine + Ammonia (R01411, EC 3.5.4.1). Catalysed by cytosine/creatinine deaminase: MSAR_46880.
- Cob(I)alamin <=> Cobamide coenzyme. ATP + Cob(I)alamin <=> Triphosphate + Cobamide coenzyme (R01492, EC 2.5.1.17). Catalysed by cob(I)alamin adenosyltransferase: MSAR_29980; cob(I)alamin adenosyltransferase: cobO.
- Deoxycytidine <=> dCMP. dCMP + H2O <=> Deoxycytidine + Orthophosphate (R01664, EC 3.1.3.5). Catalysed by 5'-nucleotidase: MSAR_31550.
- Pyridoxal <=> Pyridoxamine. Pyridoxamine + H2O + Oxygen <=> Pyridoxal + Ammonia + Hydrogen peroxide (R01710, EC 1.4.3.5). Catalysed by pyridoxamine 5'-phosphate oxidase: pdxH.
- Pyridoxal <=> Pyridoxine. Pyridoxine + Oxygen <=> Pyridoxal + Hydrogen peroxide (R01711, EC 1.4.3.5). Catalysed by pyridoxamine 5'-phosphate oxidase: pdxH.
- (R)-S-Lactoylglutathione <=> (R)-Lactate. (R)-S-Lactoylglutathione + H2O <=> Glutathione + (R)-Lactate (R01736, EC 3.1.2.6). Catalysed by hydroxyacylglutathione hydrolase: MSAR_45450.
- O-Acetyl-L-homoserine <=> L-Homoserine. Acetyl-CoA + L-Homoserine <=> CoA + O-Acetyl-L-homoserine (R01776, EC 2.3.1.31). Catalysed by homoserine O-acetyltransferase/O-succinyltransferase: metX.
- D-Glucosamine <=> D-Glucosaminide. D-Glucosamine + D-Glucosaminide <=> D-Glucosaminide + H2O (R01966, EC 3.2.1.165). Catalysed by exo-1,4-beta-D-glucosaminidase: MSAR_39990.
- O-Acetyl-L-homoserine <=> L-Homocysteine. O-Acetyl-L-homoserine + Thiosulfate + Thioredoxin + H+ <=> L-Homocysteine + Sulfite + Thioredoxin disulfide + Acetate (R02026). Catalysed by cystathionine gamma-synthase: MSAR_26640; O-acetylhomoserine (thiol)-lyase: MSAR_05110.
- Imidazole-4-acetaldehyde <=> Imidazole-4-acetate. Imidazole-4-acetaldehyde + NAD+ + H2O <=> Imidazole-4-acetate + NADH + H+ (R04065, EC 1.2.1.3). Catalysed by aldehyde dehydrogenase (NAD+): MSAR_09990, MSAR_17670, MSAR_18700, MSAR_31020, MSAR_38490.
- N-Methylhistamine <=> Methylimidazole acetaldehyde. N-Methylhistamine + H2O + Oxygen <=> Methylimidazole acetaldehyde + Ammonia + Hydrogen peroxide (R04674, EC 1.4.3.4). Catalysed by monoamine oxidase: MSAR_02570, MSAR_12820.
- Nicotinamide-beta-riboside <=> Nicotinamide. Nicotinamide-beta-riboside + Orthophosphate <=> Nicotinamide + alpha-D-Ribose 1-phosphate (R02294, EC 2.4.2.1). Catalysed by purine-nucleoside phosphorylase: punA.
- Nicotinamide-beta-riboside <=> Nicotinamide D-ribonucleotide. Nicotinamide D-ribonucleotide + H2O <=> Nicotinamide-beta-riboside + Orthophosphate (R02323, EC 3.1.3.5). Catalysed by 5'-nucleotidase: MSAR_31550.
- Nicotinamide D-ribonucleotide <=> NAD+. NAD+ + H2O <=> AMP + Nicotinamide D-ribonucleotide (R00103, EC 3.6.1.22, 3.6.1.9). Catalysed by NAD+ diphosphatase: nudC; nucleoside triphosphate diphosphatase: mazG.
- Nicotinamide D-ribonucleotide <=> NAD+. ATP + Nicotinamide D-ribonucleotide <=> Diphosphate + NAD+ (R00137, EC 2.7.7.18). Catalysed by nicotinate-nucleotide adenylyltransferase: nadD.
- Nicotinamide D-ribonucleotide <=> Nicotinate D-ribonucleotide. Nicotinamide D-ribonucleotide + H2O <=> Nicotinate D-ribonucleotide + Ammonia (R02322, EC 3.5.1.42). Catalysed by nicotinamide-nucleotide amidase: MSAR_33080.
- Deoxycytidine <=> Deoxyuridine. Deoxycytidine + H2O <=> Deoxyuridine + Ammonia (R02485, EC 3.5.4.5). Catalysed by cytidine deaminase: cdd.
- Deoxyuridine <=> dUMP. dUMP + H2O <=> Deoxyuridine + Orthophosphate (R02102, EC 3.1.3.5). Catalysed by 5'-nucleotidase: MSAR_31550.
- Deoxyuridine <=> Uracil. Deoxyuridine + Orthophosphate <=> Uracil + 2-Deoxy-D-ribose 1-phosphate (R02484, EC 2.4.2.4, 2.4.2.1). Catalysed by thymidine phosphorylase: deoA; purine-nucleoside phosphorylase: punA.
- (R)-S-Lactoylglutathione <=> Methylglyoxal. (R)-S-Lactoylglutathione <=> Glutathione + Methylglyoxal (R02530, EC 4.4.1.5). Catalysed by lactoylglutathione lyase: MSAR_25650.
- Mannitol <=> D-Mannitol 1-phosphate. Protein N(pi)-phospho-L-histidine + Mannitol <=> Protein histidine + D-Mannitol 1-phosphate (R02704, EC 2.7.1.197). Catalysed by mannitol PTS system EIIA component: MSAR_19320.
- beta-D-Fructose 6-phosphate <=> alpha-D-Glucose 6-phosphate. alpha-D-Glucose 6-phosphate <=> beta-D-Fructose 6-phosphate (R02740, EC 5.3.1.9). Catalysed by glucose-6-phosphate isomerase: pgi.
- 2-Deoxy-D-ribose 5-phosphate <=> D-Glyceraldehyde 3-phosphate. 2-Deoxy-D-ribose 5-phosphate <=> D-Glyceraldehyde 3-phosphate + Acetaldehyde (R01066, EC 4.1.2.4). Catalysed by deoxyribose-phosphate aldolase: deoC (MSAR_22780).
- 3-Oxoacyl-[acyl-carrier protein] <=> (3R)-3-Hydroxyacyl-[acyl-carrier protein]. (3R)-3-Hydroxyacyl-[acyl-carrier protein] + NADP+ <=> 3-Oxoacyl-[acyl-carrier protein] + NADPH + H+ (R02767, EC 1.1.1.100). Catalysed by 3-oxoacyl-[acyl-carrier protein] reductase: MSAR_07140, MSAR_08440, MSAR_08480, fabG_1, MSAR_12160, MSAR_18040, MSAR_18850, fabG4, MSAR_26970, MSAR_41400.
- UDP-N-acetylmuramoyl-L-alanine <=> UDP-N-acetylmuramoyl-L-alanyl-D-glutamate. ATP + UDP-N-acetylmuramoyl-L-alanine + D-Glutamate <=> ADP + Orthophosphate + UDP-N-acetylmuramoyl-L-alanyl-D-glutamate (R02783, EC 6.3.2.9). Catalysed by UDP-N-acetylmuramoylalanine--D-glutamate ligase: murD (MSAR_36240).
- UDP-N-acetylmuramoyl-L-alanyl-gamma-D-glutamyl-L-lysine <=> UDPMurNAc(oyl-L-Ala-D-gamma-Glu-L-Lys-D-Ala-D-Ala). ATP + UDP-N-acetylmuramoyl-L-alanyl-gamma-D-glutamyl-L-lysine + D-Alanyl-D-alanine <=> ADP + Orthophosphate + UDPMurNAc(oyl-L-Ala-D-gamma-Glu-L-Lys-D-Ala-D-Ala) (R04573, EC 6.3.2.10). Catalysed by UDP-N-acetylmuramoyl-tripeptide--D-alanyl-D-alanine ligase: murF.
- UDPMurNAc(oyl-L-Ala-D-gamma-Glu-L-Lys-D-Ala-D-Ala) <=> MurAc(oyl-L-Ala-D-gamma-Glu-L-Lys-D-Ala-D-Ala)-diphospho-undecaprenol. UDPMurNAc(oyl-L-Ala-D-gamma-Glu-L-Lys-D-Ala-D-Ala) + di-trans,poly-cis-Undecaprenyl phosphate <=> UMP + MurAc(oyl-L-Ala-D-gamma-Glu-L-Lys-D-Ala-D-Ala)-diphospho-undecaprenol (R05629, EC 2.7.8.13). Catalysed by phospho-N-acetylmuramoyl-pentapeptide-transferase: mraY.
- MurAc(oyl-L-Ala-D-gamma-Glu-L-Lys-D-Ala-D-Ala)-diphospho-undecaprenol <=> Undecaprenyl-diphospho-N-acetylmuramoyl-(N-acetylglucosamine)-L-alanyl-gamma-D-glutamyl-L-lysyl-D-alanyl-D-alanine. MurAc(oyl-L-Ala-D-gamma-Glu-L-Lys-D-Ala-D-Ala)-diphospho-undecaprenol + UDP-N-acetyl-alpha-D-glucosamine <=> Undecaprenyl-diphospho-N-acetylmuramoyl-(N-acetylglucosamine)-L-alanyl-gamma-D-glutamyl-L-lysyl-D-alanyl-D-alanine + UDP (R05662, EC 2.4.1.227). Catalysed by UDP-N-acetylglucosamine--N-acetylmuramyl-(pentapeptide) pyrophosphoryl-undecaprenol N-acetylglucosamine transferase: murG.
- Undecaprenyl-diphospho-N-acetylmuramoyl-(N-acetylglucosamine)-L-alanyl-gamma-D-glutamyl-L-lysyl-D-alanyl-D-alanine <=> Undecaprenyl-diphospho-N-acetylmuramoyl-(N-acetylglucosamine)-L-alanyl-D-isoglutaminyl-L-lysyl-D-alanyl-D-alanine. ATP + Undecaprenyl-diphospho-N-acetylmuramoyl-(N-acetylglucosamine)-L-alanyl-gamma-D-glutamyl-L-lysyl-D-alanyl-D-alanine + Ammonia <=> ADP + Orthophosphate + Undecaprenyl-diphospho-N-acetylmuramoyl-(N-acetylglucosamine)-L-alanyl-D-isoglutaminyl-L-lysyl-D-alanyl-D-alanine (R05030, EC 6.3.5.13). Catalysed by lipid II isoglutaminyl synthase (glutamine-hydrolysing): MSAR_12530; lipid II isoglutaminyl synthase (glutamine-hydrolysing): MSAR_12520.
- XTP <=> Xanthosine 5'-phosphate. XTP + H2O <=> Xanthosine 5'-phosphate + Diphosphate (R02720, EC 3.6.1.66). Catalysed by XTP/dITP diphosphohydrolase: rdgB.
- 5-Hydroxyindoleacetaldehyde <=> Serotonin. Serotonin + H2O + Oxygen <=> 5-Hydroxyindoleacetaldehyde + Ammonia + Hydrogen peroxide (R02908, EC 1.4.3.4). Catalysed by monoamine oxidase: MSAR_02570, MSAR_12820.
- Pantetheine <=> Pantetheine 4'-phosphate. ATP + Pantetheine <=> ADP + Pantetheine 4'-phosphate (R02971, EC 2.7.1.33). Catalysed by type I pantothenate kinase: coaA; type III pantothenate kinase: coaX.
- UDP-N-acetylmuramoyl-L-alanine <=> UDP-N-acetylmuramate. ATP + UDP-N-acetylmuramate + L-Alanine <=> ADP + Orthophosphate + UDP-N-acetylmuramoyl-L-alanine (R03193, EC 6.3.2.8). Catalysed by UDP-N-acetylmuramate--alanine ligase: murC (MSAR_36270).
- O-Acetyl-L-homoserine <=> L-Cystathionine. O-Acetyl-L-homoserine + L-Cysteine <=> L-Cystathionine + Acetate (R03217, EC 2.5.1.48). Catalysed by cystathionine gamma-synthase: MSAR_26640.
- 4-Trimethylammoniobutanal <=> 4-Trimethylammoniobutanoate. 4-Trimethylammoniobutanal + NAD+ + H2O <=> 4-Trimethylammoniobutanoate + NADH + H+ (R03283, EC 1.2.1.3). Catalysed by aldehyde dehydrogenase (NAD+): MSAR_09990, MSAR_17670, MSAR_18700, MSAR_31020, MSAR_38490.
- 3-(2,3-Dihydroxyphenyl)propanoate <=> 2-Hydroxy-6-oxonona-2,4-diene-1,9-dioate. 3-(2,3-Dihydroxyphenyl)propanoate + Oxygen <=> 2-Hydroxy-6-oxonona-2,4-diene-1,9-dioate (R04376, EC 1.13.11.16). Catalysed by 2,3-dihydroxyphenylpropionate 1,2-dioxygenase: mhpB.
- 2-Carboxy-2,5-dihydro-5-oxofuran-2-acetate <=> 2-Oxo-2,3-dihydrofuran-5-acetate. 2-Carboxy-2,5-dihydro-5-oxofuran-2-acetate <=> 2-Oxo-2,3-dihydrofuran-5-acetate + CO2 (R03470, EC 4.1.1.44). Catalysed by 4-carboxymuconolactone decarboxylase: pcaC_1 (MSAR_09960), MSAR_11640, MSAR_47300.
- Carbamate <=> Carbamoyl phosphate. ATP + Carbamate <=> ADP + Carbamoyl phosphate (R01395, EC 6.3.5.5). Catalysed by carbamoyl-phosphate synthase large subunit: carB; carbamoyl-phosphate synthase small subunit: carA.
- D-Allose 6-phosphate <=> D-Allulose 6-phosphate (R09030, EC 5.3.1.6). Catalysed by ribose 5-phosphate isomerase B: derI1, rpiB.
- L-Selenocysteine <=> L-Alanine + Hydrogen selenide. L-Selenocysteine + Reduced acceptor <=> Hydrogen selenide + L-Alanine + Acceptor (R03599, EC 4.4.1.16). Catalysed by cysteine desulfurase / selenocysteine lyase: csd (MSAR_44100).
- Aminoacetone <=> Methylglyoxal. Aminoacetone + H2O + Oxygen <=> Methylglyoxal + Ammonia + Hydrogen peroxide (R02529, EC 1.4.3.21, 1.4.3.4). Catalysed by monoamine oxidase: MSAR_02570, MSAR_12820; primary-amine oxidase: MSAR_31740.
- Glutaminyl-tRNA <=> L-Glutamyl-tRNA(Gln). Glutaminyl-tRNA + L-Glutamate + Orthophosphate + ADP <=> L-Glutamyl-tRNA(Gln) + L-Glutamine + ATP + H2O (R03905, EC 6.3.5.7). Catalysed by aspartyl-tRNA(Asn)/glutamyl-tRNA(Gln) amidotransferase subunit A: gatA (MSAR_00260); aspartyl-tRNA(Asn)/glutamyl-tRNA(Gln) amidotransferase subunit B: gatB (MSAR_48870); aspartyl-tRNA(Asn)/glutamyl-tRNA(Gln) amidotransferase subunit C: gatC (MSAR_00270), MSAR_48920.
- 3-Hydroxyisovaleryl-CoA <=> 3-Methylcrotonyl-CoA. 3-Hydroxyisovaleryl-CoA <=> 3-Methylcrotonyl-CoA + H2O (R04137, EC 4.2.1.17). Catalysed by enoyl-CoA hydratase: echA17, echA8, MSAR_44060, MSAR_47540; 3-hydroxyacyl-CoA dehydrogenase / enoyl-CoA hydratase / 3-hydroxybutyryl-CoA epimerase: fadB.
- Globoside <=> alpha-D-Galactosyl-(1->4)-beta-D-galactosyl-(1->4)-beta-D-glucosyl-(1<->1)-ceramide. alpha-D-Galactosyl-(1->4)-beta-D-galactosyl-(1->4)-beta-D-glucosyl-(1<->1)-ceramide + N-Acetyl-D-galactosamine <=> Globoside + H2O (R04184, EC 3.2.1.52). Catalysed by hexosaminidase: MSAR_47290.
- alpha-D-Galactosyl-(1->4)-beta-D-galactosyl-(1->4)-beta-D-glucosyl-(1<->1)-ceramide <=> Lactosylceramide. alpha-D-Galactosyl-(1->4)-beta-D-galactosyl-(1->4)-beta-D-glucosyl-(1<->1)-ceramide + H2O <=> D-Galactose + Lactosylceramide (R03618, EC 3.2.1.22). Catalysed by alpha-galactosidase: MSAR_13630.
- (2S,3S)-3-Hydroxy-2-methylbutanoyl-CoA <=> 2-Methylacetoacetyl-CoA. (2S,3S)-3-Hydroxy-2-methylbutanoyl-CoA + NAD+ <=> 2-Methylacetoacetyl-CoA + NADH + H+ (R04203, EC 1.1.1.35). Catalysed by 3-hydroxyacyl-CoA dehydrogenase / enoyl-CoA hydratase / 3-hydroxybutyryl-CoA epimerase: fadB.
- (2S,3S)-3-Hydroxy-2-methylbutanoyl-CoA <=> 2-Methylbut-2-enoyl-CoA. (2S,3S)-3-Hydroxy-2-methylbutanoyl-CoA <=> 2-Methylbut-2-enoyl-CoA + H2O (R04204, EC 4.2.1.17). Catalysed by enoyl-CoA hydratase: echA17, echA8, MSAR_44060, MSAR_47540; 3-hydroxyacyl-CoA dehydrogenase / enoyl-CoA hydratase / 3-hydroxybutyryl-CoA epimerase: fadB.
- 2-Methylbut-2-enoyl-CoA <=> (S)-2-Methylbutanoyl-CoA. (S)-2-Methylbutanoyl-CoA + Acceptor <=> 2-Methylbut-2-enoyl-CoA + Reduced acceptor (R03172, EC 1.3.8.5, 1.3.8.7). Catalysed by acyl-CoA dehydrogenase: MSAR_02240, MSAR_02320, fadE13, MSAR_13070, MSAR_13210, fadE1, MSAR_17750, MSAR_18630, acd_2, MSAR_26330, MSAR_30790, MSAR_45080; short-chain 2-methylacyl-CoA dehydrogenase: MSAR_47610.
- N-Acetyl-D-galactosaminyl-(N-acetylneuraminyl)-D-galactosyl-D-glucosylceramide <=> GM3. N-Acetyl-D-galactosaminyl-(N-acetylneuraminyl)-D-galactosyl-D-glucosylceramide + H2O <=> GM3 + N-Acetyl-D-galactosamine (R04586, EC 3.2.1.52). Catalysed by hexosaminidase: MSAR_47290.
- 3-(3-Hydroxyphenyl)propanoic acid <=> 3-(2,3-Dihydroxyphenyl)propanoate. 3-(3-Hydroxyphenyl)propanoic acid + Oxygen + NADH + H+ <=> 3-(2,3-Dihydroxyphenyl)propanoate + H2O + NAD+ (R06786, EC 1.14.13.127). Catalysed by 3-(3-hydroxy-phenyl)propionate hydroxylase: mhpA.
- 5-Hydroxyindoleacetaldehyde <=> 5-Hydroxyindoleacetate. 5-Hydroxyindoleacetaldehyde + NAD+ + H2O <=> 5-Hydroxyindoleacetate + H+ + NADH (R04903, EC 1.2.1.3). Catalysed by aldehyde dehydrogenase (NAD+): MSAR_09990, MSAR_17670, MSAR_18700, MSAR_31020, MSAR_38490.
- 5-Hydroxykynurenamine <=> 4,6-Dihydroxyquinoline. 5-Hydroxykynurenamine + H2O + Oxygen <=> 4,6-Dihydroxyquinoline + Ammonia + Hydrogen peroxide + H2O (R04908, EC 1.4.3.4). Catalysed by monoamine oxidase: MSAR_02570, MSAR_12820.
- Se-Methyl-L-selenocysteine <=> Methaneselenol. Se-Methyl-L-selenocysteine + H2O <=> Pyruvate + Ammonia + Methaneselenol (R09366, EC 4.4.1.1). Catalysed by cystathionine gamma-lyase: MSAR_48570.
- L-Selenocysteine <=> L-Selenocystathionine. O-Phosphorylhomoserine + L-Selenocysteine <=> L-Selenocystathionine + Orthophosphate (R04944, EC 2.5.1.48). Catalysed by cystathionine gamma-synthase: MSAR_26640.
- Selenohomocysteine <=> L-Selenomethionine. Selenohomocysteine + 5-Methyltetrahydropteroyltri-L-glutamate <=> L-Selenomethionine + Tetrahydropteroyltri-L-glutamate (R09365, EC 2.1.1.13, 2.1.1.14). Catalysed by 5-methyltetrahydrofolate--homocysteine methyltransferase: MSAR_42610; 5-methyltetrahydropteroyltriglutamate--homocysteine methyltransferase: metE.
- L-Selenomethionine <=> Methaneselenol. L-Selenomethionine + H2O <=> Methaneselenol + Ammonia + 2-Oxobutanoate (R04770, EC 4.4.1.1). Catalysed by cystathionine gamma-lyase: MSAR_48570.
- L-Selenomethionine <=> Selenomethionyl-tRNA(Met). ATP + L-Selenomethionine + tRNA(Met) <=> AMP + Diphosphate + Selenomethionyl-tRNA(Met) (R04773, EC 6.1.1.10). Catalysed by methionyl-tRNA synthetase: metG (MSAR_06920).
- L-Selenocysteine <=> L-Selenocystathionine. O-Succinyl-L-homoserine + L-Selenocysteine <=> L-Selenocystathionine + Succinate (R04946, EC 2.5.1.48). Catalysed by cystathionine gamma-synthase: MSAR_26640.
- GA2 <=> Lactosylceramide. GA2 + H2O <=> Lactosylceramide + N-Acetyl-D-galactosamine (R03492, EC 3.2.1.52). Catalysed by hexosaminidase: MSAR_47290.
- trans-3-Chloroacrylic acid <=> trans-3-Chloroallyl aldehyde. trans-3-Chloroallyl aldehyde + H2O <=> trans-3-Chloroacrylic acid + 2 H+ (R05237, EC 1.2.1.3). Catalysed by aldehyde dehydrogenase (NAD+): MSAR_09990, MSAR_17670, MSAR_18700, MSAR_31020, MSAR_38490.
- trans-3-Chloroallyl aldehyde <=> trans-3-Chloro-2-propene-1-ol. trans-3-Chloro-2-propene-1-ol + NAD+ <=> trans-3-Chloroallyl aldehyde + NADH + H+ (R05233, EC 1.1.1.1). Catalysed by S-(hydroxymethyl)glutathione dehydrogenase / alcohol dehydrogenase: MSAR_10060, MSAR_28860; acetaldehyde dehydrogenase / alcohol dehydrogenase: MSAR_18780.
- trans-3-Chloro-2-propene-1-ol <=> trans-1,3-Dichloropropene. trans-1,3-Dichloropropene + H2O <=> trans-3-Chloro-2-propene-1-ol + Hydrochloric acid (R05367, EC 3.8.1.5). Catalysed by haloalkane dehalogenase: MSAR_12860.
- cis-3-Chloroacrylic acid <=> cis-3-Chloroallyl aldehyde. cis-3-Chloroallyl aldehyde + H2O <=> cis-3-Chloroacrylic acid + 2 H+ (R05238, EC 1.2.1.3). Catalysed by aldehyde dehydrogenase (NAD+): MSAR_09990, MSAR_17670, MSAR_18700, MSAR_31020, MSAR_38490.
- cis-3-Chloroallyl aldehyde <=> cis-3-Chloro-2-propene-1-ol. cis-3-Chloro-2-propene-1-ol + NAD+ <=> cis-3-Chloroallyl aldehyde + NADH + H+ (R05234, EC 1.1.1.1). Catalysed by S-(hydroxymethyl)glutathione dehydrogenase / alcohol dehydrogenase: MSAR_10060, MSAR_28860; acetaldehyde dehydrogenase / alcohol dehydrogenase: MSAR_18780.
- cis-3-Chloro-2-propene-1-ol <=> cis-1,3-Dichloropropene. cis-1,3-Dichloropropene + H2O <=> cis-3-Chloro-2-propene-1-ol + Hydrochloric acid (R05368, EC 3.8.1.5). Catalysed by haloalkane dehalogenase: MSAR_12860.
- Chloroacetic acid <=> Chloroacetaldehyde. Chloroacetaldehyde + NAD+ + H2O <=> Chloroacetic acid + NADH + H+ (R05286, EC 1.2.1.3). Catalysed by aldehyde dehydrogenase (NAD+): MSAR_09990, MSAR_17670, MSAR_18700, MSAR_31020, MSAR_38490.
- 2-Chloroethanol <=> 1,2-Dichloroethane. 1,2-Dichloroethane + H2O <=> 2-Chloroethanol + Hydrochloric acid (R05284, EC 3.8.1.5). Catalysed by haloalkane dehalogenase: MSAR_12860.
- Adipyl-CoA <=> 5-Carboxy-2-pentenoyl-CoA. Adipyl-CoA + FAD <=> 5-Carboxy-2-pentenoyl-CoA + FADH2 (R06943, EC 1.3.99.-). Catalysed by acyl-CoA dehydrogenase: MSAR_09220.
- cis-2-Chloro-4-carboxymethylenebut-2-en-1,4-olide <=> 2-Chloromaleylacetate. cis-2-Chloro-4-carboxymethylenebut-2-en-1,4-olide + H2O <=> 2-Chloromaleylacetate (R05511, EC 3.1.1.45). Catalysed by carboxymethylenebutenolidase: MSAR_32910, MSAR_39620.
- Biuret <=> Urea-1-carboxylate. Biuret + H2O <=> Urea-1-carboxylate + Ammonia (R05563, EC 3.5.1.84). Catalysed by biuret amidohydrolase: MSAR_38610.
- Cobalt-precorrin 3 <=> Cobalt-precorrin 4. Cobalt-precorrin 3 + S-Adenosyl-L-methionine <=> Cobalt-precorrin 4 + S-Adenosyl-L-homocysteine (R05809, EC 2.1.1.131). Catalysed by precorrin-2 C20-methyltransferase / precorrin-3B C17-methyltransferase: MSAR_42100.
- L-Allothreonine <=> Glycine. L-Allothreonine <=> Glycine + Acetaldehyde (R06171, EC 4.1.2.48). Catalysed by threonine aldolase: ltaE.
- 4'-Hydroxyacetophenone <=> 4-Hydroxyphenyl acetate. 4'-Hydroxyacetophenone + NADPH + H+ + Oxygen <=> 4-Hydroxyphenyl acetate + NADP+ + H2O (R06892, EC 1.14.13.84). Catalysed by 4-hydroxyacetophenone monooxygenase: MSAR_18520.
- 4-Fluoromuconolactone <=> 2-Maleylacetate. 4-Fluoromuconolactone + H2O <=> 2-Maleylacetate + Hydrofluoric acid (R08121, EC 3.1.1.45). Catalysed by carboxymethylenebutenolidase: MSAR_32910, MSAR_39620.
- (S)-2-Aminobutanoate <=> 2-Oxobutanoate. (S)-2-Aminobutanoate + 2-Oxoglutarate <=> 2-Oxobutanoate + L-Glutamate (R10991, EC 2.6.1.42). Catalysed by branched-chain amino acid aminotransferase: ilvE, MSAR_48110.
- (S)-2-Aminobutanoate <=> gamma-L-Glutamyl-L-2-aminobutyrate. ATP + L-Glutamate + (S)-2-Aminobutanoate <=> ADP + Orthophosphate + gamma-L-Glutamyl-L-2-aminobutyrate (R10993, EC 6.3.2.2). Catalysed by glutamate---cysteine ligase: egtA.
- Triacylated phosphatidyl-myo-inositol tetramannoside <=> Triacylated phosphatidyl-myo-inositol pentamannoside. beta-D-Mannosylphosphodecaprenol + Triacylated phosphatidyl-myo-inositol tetramannoside <=> Decaprenol phosphate + Triacylated phosphatidyl-myo-inositol pentamannoside (R11997, EC 2.4.1.-). Catalysed by alpha-1,2-mannosyltransferase: pimE (MSAR_27620).
- Bilirubin <=> Biliverdin. Bilirubin + Oxidised coenzyme F420-(gamma-Glu)n <=> Biliverdin + Reduced coenzyme F420-(gamma-Glu)n (R12481, EC 1.3.98.-). Catalysed by F420H(2)-dependent biliverdin reductase: MSAR_42160.
- 1,3,4,6-Tetrachloro-1,4-cyclohexadiene + H2O <=> 2,4,5-Trichloro-2,5-cyclohexadiene-1-ol + Hydrochloric acid (R05369, EC 3.8.1.5). Catalysed by haloalkane dehalogenase: MSAR_12860.
- 2,4,5-Trichloro-2,5-cyclohexadiene-1-ol + H2O <=> 2,5-Dichloro-2,5-cyclohexadiene-1,4-diol + Hydrochloric acid (R05370, EC 3.8.1.5). Catalysed by haloalkane dehalogenase: MSAR_12860.

Other genes on the map:
- MSAR_10070: hypothetical protein [K01822; EC 5.3.3.1]
- MSAR_10440: hypothetical protein [K01822; EC 5.3.3.1]
- MSAR_26710: steroid Delta-isomerase [K01822; EC 5.3.3.1]
- atpB (MSAR_29890): ATP synthase subunit a [K02108]
- atpF (MSAR_29910): ATP synthase subunit b [K02109]
- atpFH (MSAR_29920): ATP synthase subunit b-delta [K02109, K02113]
- MSAR_29900: ATP synthase subunit c [K02110]
- atpA (MSAR_29930): ATP synthase subunit alpha [K02111; EC 7.1.2.2, 7.2.2.1]
- atpD (MSAR_29950): ATP synthase subunit beta [K02112; EC 7.1.2.2, 7.2.2.1]
- atpC (MSAR_29960): ATP synthase epsilon chain [K02114]
- atpG (MSAR_29940): ATP synthase gamma chain [K02115]
- ctaD (MSAR_00560): putative cytochrome c oxidase subunit 1 [K02274; EC 7.1.1.9]
- ctaC (MSAR_35830): cytochrome c oxidase subunit 2 [K02275; EC 7.1.1.9]
- MSAR_35910: cytochrome b [K02276; EC 7.1.1.9]
- nagB_1 (MSAR_14430): glucosamine-6-phosphate deaminase [K02564; EC 3.5.99.6]
- nagB_2 (MSAR_14470): glucosamine-6-phosphate deaminase [K02564; EC 3.5.99.6]
- MSAR_30630: hypothetical protein [K02639]
- pbpB (MSAR_36200): penicillin-binding protein 2 [K03587; EC 3.4.16.4]
- MSAR_06930: dehydrogenase [K03885; EC 1.6.5.9]
- ndh (MSAR_39180): NADH dehydrogenase [K03885; EC 1.6.5.9]
- MSAR_35900: ubiquinol-cytochrome [K03889; EC 7.1.1.8]
- MSAR_35890: ubiquinol-cytochrome c reductase iron-sulfur subunit [K03890; EC 7.1.1.8]
- qcrB (MSAR_35880): cytochrome bc1 complex cytochrome b subunit [K03891; EC 7.1.1.8]
- pbpA (MSAR_16040): penicillin-binding protein [K05364]
- dacB1 (MSAR_05040): D-alanyl-D-alanine carboxypeptidase [K07258; EC 3.4.16.4]
- dacB2 (MSAR_48210): D-alanyl-D-alanine carboxypeptidase [K07258; EC 3.4.16.4]
- MSAR_48220: D-alanyl-D-alanine carboxypeptidase [K07258; EC 3.4.16.4]
- dacB (MSAR_11510): D-alanyl-D-alanine carboxypeptidase [K07259; EC 3.4.16.4, 3.4.21.-]
- aftA (MSAR_13490): arabinofuranosyltransferase AftA [K13686; EC 2.4.2.46]
- MSAR_13720: membrane protein [K13687; EC 2.4.2.-]
- MSAR_03770: stearoyl-CoA 9-desaturase [K22769; EC 1.14.19.-]
- MSAR_17400: fatty acid desaturase [K22769; EC 1.14.19.-]
- MSAR_24210: fatty acid desaturase [K22769; EC 1.14.19.-]
- MSAR_03780: stearoyl-CoA 9-desaturase [K22770]
- MSAR_17390: oxidoreductase [K22770]
- ctaF (MSAR_35840): cytochrome c oxidase polypeptide 4 [K27109; EC 7.1.1.9]
- MSAR_04300: hypothetical protein [K27775]

Modules complete in this genome:
- Valine/isoleucine biosynthesis, pyruvate => valine / 2-oxobutanoate => isoleucine (M00019)
- Serine biosynthesis, glycerate-3P => serine (M00020)
- Cysteine biosynthesis, serine => cysteine (M00021)
- Shikimate pathway, phosphoenolpyruvate + erythrose-4P => chorismate (M00022)
- GABA (gamma-Aminobutyrate) shunt (M00027)
- C10-C20 isoprenoid biosynthesis, bacteria (M00364)
- C10-C20 isoprenoid biosynthesis, archaea (M00365)
- Histidine biosynthesis, PRPP => histidine (M00026)
- Ornithine biosynthesis, glutamate => ornithine (M00028)
- Methionine degradation (M00035)
- De novo purine biosynthesis, PRPP + glutamine => IMP (M00048)
- Adenine ribonucleotide biosynthesis, IMP => ADP,ATP (M00049)
- Guanine ribonucleotide biosynthesis, IMP => GDP,GTP (M00050)
- Pyrimidine ribonucleotide biosynthesis, UMP => UDP/UTP,CDP/CTP (M00052)
- Deoxyribonucleotide biosynthesis, ADP/GDP/CDP/UDP => dATP/dGTP/dCTP/dUTP (M00053)
- beta-Oxidation, acyl-CoA synthesis (M00086)
- Cysteine biosynthesis, homocysteine + serine => cysteine (M00338)
- NADH:quinone oxidoreductase, prokaryotes (M00144)
- Succinate dehydrogenase, prokaryotes (M00149)
- Citrate cycle, first carbon oxidation, oxaloacetate => 2-oxoglutarate (M00010)
- Citrate cycle, second carbon oxidation, 2-oxoglutarate => oxaloacetate (M00011)
- Glycolysis, core module involving three-carbon compounds (M00002)
- Gluconeogenesis, oxaloacetate => fructose-6P (M00003)
- Pentose phosphate pathway (Pentose phosphate cycle) (M00004)
- PRPP biosynthesis, ribose-5P => PRPP (M00005)
- Pentose phosphate pathway, oxidative phase, glucose-6P => ribulose-5P (M00006)
- Glycolysis (Embden-Meyerhof pathway), glucose => pyruvate (M00001)
- NAD biosynthesis, aspartate => quinolinate => NAD (M00115)
- Pentose phosphate pathway, non-oxidative phase, fructose-6P => ribose-5P (M00007)
- Citrate cycle (TCA cycle, Krebs cycle) (M00009)
- Proline biosynthesis, glutamate => proline (M00015)
- Lysine biosynthesis, succinyl-DAP pathway, aspartate => lysine (M00016)
- Threonine biosynthesis, aspartate => homoserine => threonine (M00018)
- Coenzyme A biosynthesis, pantothenate => CoA (M00120)
- Cobalamin biosynthesis, cobyrinate a,c-diamide => cobalamin (M00122)
- Biotin biosynthesis, pimeloyl-ACP/CoA => biotin (M00123)
- C5 isoprenoid biosynthesis, non-mevalonate pathway (M00096)
- Lycopene biosynthesis, geranylgeranyl-PP => lycopene (M00097)
- Propanoyl-CoA metabolism, propanoyl-CoA => succinyl-CoA (M00741)
- Assimilatory sulfate reduction, sulfate => H2S (M00176)
- Trans-cinnamate degradation, trans-cinnamate => acetyl-CoA (M00545)
- Cytochrome bc1 complex respiratory unit (M00151)
- Cytochrome c oxidase, prokaryotes (M00155)
- UDP-Glc biosynthesis, Glc => UDP-Glc (M00549)
- Glycine cleavage system (M00621)
- Isoleucine biosynthesis, threonine => 2-oxobutanoate => isoleucine (M00570)
- F-type ATPase, prokaryotes and chloroplasts (M00157)
- Phosphate acetyltransferase-acetate kinase pathway, acetyl-CoA => acetate (M00579)
- Leucine biosynthesis, 2-oxoisovalerate => 2-oxoisocaproate (M00432)
- Fatty acid biosynthesis, initiation (M00082)
- Fatty acid biosynthesis, elongation (M00083)
- Pyruvate oxidation, pyruvate => acetyl-CoA (M00307)
- beta-Oxidation (M00087)
- Phosphatidylethanolamine (PE) biosynthesis, PA => PS => PE (M00093)
- Arginine biosynthesis, ornithine => arginine (M00844)
- Siroheme biosynthesis, glutamyl-tRNA => siroheme (M00846)
- dTDP-L-Rha biosynthesis, Glc-1P => dTDP-L-Rha (M00793)
- Glycogen biosynthesis, glucose-1P => glycogen/starch (M00854)
- Lipoic acid biosynthesis, plants and bacteria, octanoyl-ACP => dihydrolipoyl-E2/H (M00881)
- Pyrimidine deoxyribonucleotide biosynthesis, UDP => dTTP (M00938)
- Proline degradation, proline => glutamate (M00970)
- Proline metabolism (M00972)
- Heme biosynthesis, bacteria, glutamyl-tRNA => coproporphyrin III => heme (M00926)
- UDP-GlcNAc biosynthesis, prokaryotes, Fru-6P => UDP-GlcNAc (M00909)
- Pyridoxal phosphate biosynthesis, R5P + glyceraldehyde-3P + glutamine => pyridoxal-P (M00916)
- UDP-MurNAc biosynthesis, Fru-6P => UDP-MurNAc (M00995)
- Ergothioneine biosynthesis, bacteria, histidine => ergothioneine (M01062)
- Ornithine-ammonia cycle (M00978)
- Galactofuranan biosynthesis, decaprenyl phosphate + UDP-GlcNAc (+ dTDP-Rha/UDP-Galf) => GL-5 (M00888)
- Mycolic acid biosynthesis, meromycolic acid + alpha-carboxyacyl-CoA + trehalose => TMM => TDM/mAGP/GMM (M00887)
- UDP-Galf biosynthesis, UDP-Glc => UDP-Galf (M01004)
- Methylcitrate cycle (M00982)
- GDP-Man biosynthesis, Fru-6P => GDP-Man (M01000)

Related pathways:
- Glycolysis / Gluconeogenesis; Citrate cycle (TCA cycle); Pentose phosphate pathway; Pentose and glucuronate interconversions; Fructose and mannose metabolism; Galactose metabolism; Ascorbate and aldarate metabolism; Fatty acid biosynthesis; Fatty acid degradation; Steroid biosynthesis; Secondary bile acid biosynthesis; Ubiquinone and other terpenoid-quinone biosynthesis; Oxidative phosphorylation; Arginine biosynthesis; Purine metabolism; Pyrimidine metabolism; Alanine, aspartate and glutamate metabolism; Glycine, serine and threonine metabolism; Monobactam biosynthesis; Cysteine and methionine metabolism; Valine, leucine and isoleucine degradation; Valine, leucine and isoleucine biosynthesis; Lysine biosynthesis; Lysine degradation; Arginine and proline metabolism; Carbapenem biosynthesis; Histidine metabolism; Tyrosine metabolism; Phenylalanine metabolism; Chlorocyclohexane and chlorobenzene degradation; Benzoate degradation; Fluorobenzoate degradation; Tryptophan metabolism; Phenylalanine, tyrosine and tryptophan biosynthesis; Novobiocin biosynthesis; beta-Alanine metabolism; Taurine and hypotaurine metabolism; Selenocompound metabolism; Cyanoamino acid metabolism; D-Amino acid metabolism; Glutathione metabolism; Starch and sucrose metabolism; Other glycan degradation; Other types of O-glycan biosynthesis; Mannose type O-glycan biosynthesis; Amino sugar and nucleotide sugar metabolism; Streptomycin biosynthesis; Polyketide sugar unit biosynthesis; Acarbose and validamycin biosynthesis; O-Antigen nucleotide sugar biosynthesis; O-Antigen repeat unit biosynthesis; Exopolysaccharide biosynthesis; Peptidoglycan biosynthesis; Teichoic acid biosynthesis; Glycerolipid metabolism; Inositol phosphate metabolism; Glycerophospholipid metabolism; alpha-Linolenic acid metabolism; Sphingolipid metabolism; Pyruvate metabolism; Dioxin degradation; Xylene degradation; Toluene degradation; Chloroalkane and chloroalkene degradation; Naphthalene degradation; Aminobenzoate degradation; Glyoxylate and dicarboxylate metabolism; Propanoate metabolism; Styrene degradation; Butanoate metabolism; C5-Branched dibasic acid metabolism; One carbon pool by folate; Methane metabolism; Carbon fixation by Calvin cycle; Other carbon fixation pathways; Thiamine metabolism; Riboflavin metabolism; Vitamin B6 metabolism; Nicotinate and nicotinamide metabolism; Pantothenate and CoA biosynthesis; Biotin metabolism; Lipoic acid metabolism; Folate biosynthesis; Atrazine degradation; Porphyrin metabolism; Terpenoid backbone biosynthesis; Limonene degradation; Carotenoid biosynthesis; Pinene, camphor and geraniol degradation; Nitrogen metabolism; Sulfur metabolism; Caprolactam degradation; Steroid degradation; Biosynthesis of unsaturated fatty acids; Biosynthesis of siderophore group nonribosomal peptides; Biosynthesis of enediyne antibiotics
